A KEGG organism pathway
Organism: Rickettsia rickettsii Brazil (Prokaryotes > Bacteria > Alphaproteobacteria > Rickettsia)
Genes are placed on KEGG's reference pathway by orthology. The organism may not use every step.

[Genes]
RPN_04905: isocitrate dehydrogenase [K00031; EC 1.1.1.42]
RPN_03080: superoxide dismutase, Fe-Mn family [K04564; EC 1.15.1.1]

The pathway described above: Peroxisome - Rickettsia rickettsii Brazil
KEGG pathway rrb04146
Class: Cellular Processes > Transport and catabolism
